Nitrogen cycle - Halopseudomonas maritima
KEGG pathway harr01310
Organism: Halopseudomonas maritima (Prokaryotes > Bacteria > other Gammaproteobacteria > Halopseudomonas)
Derived from the reference map by orthology, which does not show that the pathway is active here.
Class: Pathway map

Dissimilatory nitrate reduction, nitrate => ammonia (module M00530, complete in this genome)
1) Nitrate => Nitrite. Nitrite + Acceptor + H2O <=> Nitrate + Reduced acceptor (R00798, EC 1.7.99.-). Catalysed by nitrate reductase / nitrite oxidoreductase, alpha subunit: HV822_06240; nitrate reductase / nitrite oxidoreductase, beta subunit: narH (HV822_06235); assimilatory nitrate reductase catalytic subunit: HV822_00620; nitrate reductase gamma subunit: narI (HV822_06225). Alternatively: Nitrate + Hydroquinone <=> Nitrite + Quinone + H2O (R09497, EC 1.7.5.1). Catalysed by nitrate reductase / nitrite oxidoreductase, alpha subunit: HV822_06240; nitrate reductase / nitrite oxidoreductase, beta subunit: narH; nitrate reductase gamma subunit: narI.
2) Nitrite => Ammonia. Ammonia + 3 NAD+ + 2 H2O <=> Nitrite + 3 NADH + 3 H+ (R00787, EC 1.7.1.15, 1.7.1.4). Catalysed by nitrite reductase (NADH) large subunit: nirB (HV822_15635); nitrite reductase (NADH) small subunit: nirD (HV822_15640); nitrite reductase [NAD(P)H] large subunit: HV822_00615.

Further reactions
* Nitric oxide => Nitrous oxide. 2 Nitric oxide + 2 Ferrocytochrome c + 2 H+ <=> Nitrous oxide + 2 Ferricytochrome c + H2O (R00294, EC 1.7.2.5). Catalysed by nitric oxide reductase subunit C: HV822_07505; nitric oxide reductase subunit B: HV822_07500.

Modules complete in this genome
* Dissimilatory nitrate reduction, nitrate => ammonia (M00530)
